One subsystem of Bacteroides_fragilis_YCH46_SEED_model (yw595/SEED), a genome-scale metabolic model of Bacteroides fragilis YCH46: 5 reactions and 4 genes.

- Glyceraldehyde3-phosphate + Sedoheptulose7-phosphate <-> D-fructose-6-phosphate + D-Erythrose4-phosphate in the cytosol. Sedoheptulose-7-phosphate:D-glyceraldehyde-3-phosphate (EC 2.2.1.2), encoded by peg.3048.
- D-fructose-6-phosphate + Glyceraldehyde3-phosphate <-> D-Xylulose5-phosphate + D-Erythrose4-phosphate in the cytosol. D-Fructose 6-phosphate:D-glyceraldehyde-3-phosphate glycolaldehyde (EC 2.2.1.1), encoded by peg.1796.
- D-Ribulose5-phosphate <-> D-Xylulose5-phosphate in the cytosol. D-Ribulose-5-phosphate 3-epimerase (EC 5.1.3.1), encoded by peg.3955.
- Glyceraldehyde3-phosphate + Sedoheptulose7-phosphate <-> ribose-5-phosphate + D-Xylulose5-phosphate in the cytosol. Sedoheptulose-7-phosphate:D-glyceraldehyde-3-phosphate (EC 2.2.1.1), encoded by peg.1796.
- NADP + beta-D-Glucose 6-phosphate <-> NADPH + H+ + 6-phospho-D-glucono-1-5-lactone in the cytosol. beta-D-Glucose-6-phosphate:NADP+ 1-oxoreductase (EC 1.1.1.49), encoded by peg.2661.

Genes: peg.1796, peg.3048, peg.3955, peg.2661

Subsystem: Pentose phosphate pathway